output_orthofinder_from_UTI89 (PaulineGHG/aucomana): Reactions with no subsystem (part 2 of 3)
Organism: an organism or community that the file does not name
495 reactions and 531 genes.

165. putative beta-phosphoglucomutase (RXN-16996)
   glucose-1,6-bisphosphate + a β-phosphoglucomutase + H+ <=> β-D-glucose 6-phosphate + a phosphorylated β-phosphoglucomutase  (cytosol)
   Genes: ECIAI1_1342

166. putative beta-phosphoglucomutase (RXN-16995)
   a phosphorylated β-phosphoglucomutase + β-D-glucopyranose 1-phosphate <=> glucose-1,6-bisphosphate + a β-phosphoglucomutase + H+  (cytosol)
   Genes: ECIAI1_1342

167. hypothetical protein YdiD (GLUTARYL-COA-DEHYDROGENASE-RXN)
   glutaryl-CoA + an oxidized electron-transfer flavoprotein + 2 H+ => crotonyl-CoA + CO2 + a reduced electron-transfer flavoprotein  (cytosol)
   Genes: ECIAI1_1755

168. glutamine-hydrolyzing amonia dependent GMP synthetase (GMP-SYN-NH3-RXN)
   XMP + ammonium + ATP => GMP + AMP + diphosphate + 2 H+  (cytosol)
   Genes: ECIAI1_2559

169. glutamate-ammonia-ligase adenylyltransferase (GSADENYLATION-RXN)
   ATP + a [glutamine-synthetase]-L-tyrosine => a [glutamine synthetase]-O4-(5'-adenylyl)-L-tyrosine + diphosphate  (cytosol)
   Genes: ECIAI1_3200

170. glutathionylspermidine synthase (GSPAMID-RXN)
   H2O + glutathionylspermidine <=> glutathione + spermidine  (cytosol)
   Genes: ECIAI1_3137

171. glutaredoxin 3 (PRODISULFREDUCT-RXN)
   2 glutathione + a protein with a disulfide bond => glutathione disulfide + a protein with reduced L-cysteine residues  (cytosol)
   Genes: (ECIAI1_3783) or (ECIAI1_1202) or (ECIAI1_1099)

172. gamma-glutamyltranspeptidase precursor (RXN-18092)
   glutathione + glycyl-glycine => γ-L-glutamyl-glycylglycine + L-cysteinylglycine  (cytosol)
   Genes: ECIAI1_3591

173. disulfide bond formation protein B (RXN-19629)
   2 glutathione + S-sulfo-L-cysteine => glutathione disulfide + L-cysteine + sulfite + H+  (cytosol)
   Genes: ECIAI1_1202

174. arsenate reductase (RXN-21025)
   thiarsahydroxy-[arsenate reductase] + glutathione + H+ => S-glutathionyl-thiarsahydroxy-[arsenate reductase] + H2O  (cytosol)
   Genes: (ECIAI1_3783) or (ECIAI1_3650)

175. arsenate reductase (RXN-21026)
   S-glutathionyl-thiarsahydroxy-[arsenate reductase] + a glutaredoxin dithiol => S-arsorososulfanethiol-[arsenate reductase] + a [glutaredoxin]-glutathione disulfide + H2O  (cytosol)
   Genes: (ECIAI1_3783) or (ECIAI1_3650)

176. arsenate reductase (RXN-21027)
   S-arsorososulfanethiol-[arsenate reductase] + 2 H2O => an [arsenate reductase]-L-cysteine + arsenite + H+  (cytosol)
   Genes: (ECIAI1_3783) or (ECIAI1_3650)

177. arsenate reductase (RXN-21024)
   an [arsenate reductase]-L-cysteine + arsenate + H+ => thiarsahydroxy-[arsenate reductase] + H2O  (cytosol)
   Genes: (ECIAI1_3783) or (ECIAI1_3650)

178. glucokinase (HEXOKINASE-RXN)
   a D-hexose + ATP => D-hexose 6-phosphate + ADP + H+  (cytosol)
   Genes: ECIAI1_2454

179. putative hippuricase (HIPPURATE-HYDROLASE-RXN)
   H2O + hippurate => glycine + benzoate  (cytosol)
   Genes: ECIAI1_1367

180. low-specificity L-threonine aldolase (LTAA-RXN)
   L-allo-threonine <=> glycine + acetaldehyde  (cytosol)
   Genes: ECIAI1_0910

181. hypothetical protein YdhV (RXN-21603)
   acetaldehyde + H2O + 2 an oxidized ferredoxin [iron-sulfur] cluster => acetate + 3 H+ + 2 a reduced ferredoxin [iron-sulfur] cluster  (cytosol)
   Genes: ECIAI1_1724

182. putative ATPase (RXN-20190)
   4 a reduced ferredoxin [iron-sulfur] cluster + acetylene + 8 ATP + 8 H2O => 4 an oxidized ferredoxin [iron-sulfur] cluster + H2 + ethene + 8 ADP + 8 phosphate + 4 H+  (cytosol)
   Genes: ECIAI1_2188

183. hypothetical protein YdhV (1.2.7.5-RXN)
   an aldehyde + H2O + 2 an oxidized ferredoxin [iron-sulfur] cluster => a carboxylate + 3 H+ + 2 a reduced ferredoxin [iron-sulfur] cluster  (cytosol)
   Genes: ECIAI1_1724

184. hypothetical protein YdhV (RXN-21602)
   formaldehyde + H2O + 2 an oxidized ferredoxin [iron-sulfur] cluster => formate + 3 H+ + 2 a reduced ferredoxin [iron-sulfur] cluster  (cytosol)
   Genes: ECIAI1_1724

185. hypothetical protein YdhV (RXN-21604)
   crotonaldehyde + H2O + 2 an oxidized ferredoxin [iron-sulfur] cluster => crotonate + 3 H+ + 2 a reduced ferredoxin [iron-sulfur] cluster  (cytosol)
   Genes: ECIAI1_1724

186. hypothetical protein YdhV (RXN-21605)
   1-butanal + 2 an oxidized ferredoxin [iron-sulfur] cluster + H2O => butanoate + 3 H+ + 2 a reduced ferredoxin [iron-sulfur] cluster  (cytosol)
   Genes: ECIAI1_1724

187. hypothetical protein YdhV (RXN-21606)
   1-propanal + H2O + 2 an oxidized ferredoxin [iron-sulfur] cluster => 2 a reduced ferredoxin [iron-sulfur] cluster + propanoate + 3 H+  (cytosol)
   Genes: ECIAI1_1724

188. hypothetical protein YdiF (PROPIONLACT-RXN)
   propanoyl-CoA + (S)-lactate <=> propanoate + (S)-lactoyl-CoA  (cytosol)
   Genes: ECIAI1_1747

189. hypothetical protein YdhV (RXN-21607)
   glutaraldehyde + H2O + 2 an oxidized ferredoxin [iron-sulfur] cluster => glutarate semialdehyde + 2 a reduced ferredoxin [iron-sulfur] cluster + 3 H+  (cytosol)
   Genes: ECIAI1_1724

190. low-specificity L-threonine aldolase (PHENYLSERINE-ALDOLASE-RXN)
   L-threo-3-phenylserine <=> glycine + benzaldehyde  (cytosol)
   Genes: ECIAI1_0910

191. low-specificity L-threonine aldolase (RXN0-6563)
   4-hydroxy-L-threonine <=> glycine + glycolaldehyde  (cytosol)
   Genes: ECIAI1_0910

192. hypothetical zinc-type alcohol dehydrogenase-like protein ydjJ (L-IDITOL-2-DEHYDROGENASE-RXN)
   L-iditol + NAD+ <=> keto-L-sorbose + NADH + H+  (cytosol)
   Genes: (ECIAI1_2598) or (ECIAI1_1837) or (ECIAI1_1839)

193. L(+)-tartrate dehydratase (LTARTDEHYDRA-RXN)
   L-tartrate => H2O + oxaloacetate  (cytosol)
   Genes: (ECIAI1_3210) or (ECIAI1_3209)

194. putative lysine carboxypeptidase (LYSINEARGININE-CARBOXYPEPTIDASE-RXN)
   a protein with a basic C-terminal amino-acid + H2O => a peptide + a basic amino acid  (cytosol)
   Genes: ECIAI1_1351

195. lysophospholipase L2 (LYSOPHOSPHOLIPASE-RXN)
   a 1-acyl-sn-glycero-3-phosphocholine + H2O => H+ + a carboxylate + sn-glycero-3-phosphocholine  (cytosol)
   Genes: ECIAI1_4020

196. mannose-1-phosphate guanylyltransferase (MANNPGUANYLTRANGDP-RXN)
   GDP + H+ + α-D-mannose 1-phosphate => phosphate + GDP-α-D-mannose  (cytosol)
   Genes: (ECIAI1_2126) or (ECIAI1_2124)

197. methionyl-tRNA formyltransferase (METHIONYL-TRNA-FORMYLTRANSFERASE-RXN)
   an N10-formyltetrahydrofolate + an L-methionyl-[initiator tRNAMet] => a tetrahydrofolate + an N-formyl-L-methionyl-[initiator tRNAmet] + H+  (cytosol)
   Genes: ECIAI1_3437

198. formate hydrogenlyase (MVHMETH-RXN)
   2 H+ + 2 e- => H2  (cytosol)
   Genes: (ECIAI1_2817) or (ECIAI1_2540 and ECIAI1_2813)

199. conserved hypothetical protein (N-ACYLNEURAMINATE-9-PHOSPHATASE-RXN)
   an N-acyl-neuraminate 9-phosphate + H2O => an N-acyl-neuraminate + phosphate  (cytosol)
   Genes: ECIAI1_3346

200. FMN reductase (NADPH-DEHYDROGENASE-FLAVIN-RXN)
   2 H+ + riboflavin + NADPH => reduced riboflavin + NADP+  (cytosol)
   Genes: ECIAI1_0978

201. HAM1-like protein (NUCLEOSIDE-TRIPHOSPHATASE-RXN)
   H2O + a nucleoside triphosphate => phosphate + a nucleoside diphosphate + H+  (cytosol)
   Genes: ECIAI1_3087

202. polyribonucleotide nucleotidyltransferase (2.7.7.8-RXN)
   a single-stranded RNA + phosphate <=> a single-stranded RNA + a nucleoside diphosphate  (cytosol)
   Genes: ECIAI1_3314

203. ribonuclease PH (TRNA-NUCLEOTIDYLTRANSFERASE-RXN)
   a ribonucleic acid + phosphate <=> a ribonucleic acid + a nucleoside diphosphate  (cytosol)
   Genes: ECIAI1_3814

204. hypothetical protein PhnA (DNA-DIRECTED-RNA-POLYMERASE-RXN)
   a nucleoside triphosphate + a ribonucleic acid <=> diphosphate + a ribonucleic acid  (cytosol)
   Genes: (ECIAI1_4337) or (ECIAI1_4202) or (ECIAI1_4201) or (ECIAI1_3821) or (ECIAI1_3445)

205. poly(A) polymerase (POLYNUCLEOTIDE-ADENYLYLTRANSFERASE-RXN)
   ATP + a ribonucleic acid => diphosphate + a ribonucleic acid  (cytosol)
   Genes: ECIAI1_0141

206. RNase T, degrades tRNA (RXN0-4223)
   a ribonucleic acid + H2O => a nucleoside 5'-monophosphate  (cytosol)
   Genes: ECIAI1_1704

207. FKBP-type 22KD peptidyl-prolyl cis-trans isomerase (a rotamase) (PEPTIDYLPROLYL-ISOMERASE-RXN)
   a [protein]-L-proline (ω = 180) <=> a [protein]-L-proline (ω = 0)  (cytosol)
   Genes: (ECIAI1_0440) or (ECIAI1_3962) or (ECIAI1_3483) or (ECIAI1_0029) or (ECIAI1_0445) or (ECIAI1_4441) or (ECIAI1_3502) or (ECIAI1_3485) or (ECIAI1_0527) or (ECIAI1_0055)

208. bifunctional catalase HPI/peroxidase HPI (PEROXID-RXN)
   2 a phenolic donor + hydrogen peroxide => 2 a phenoxyl radical of a phenolic donor + 2 H2O  (cytosol)
   Genes: ECIAI1_4151

209. phosphoglycerol transferase I (PGLYCEROLTRANSI-RXN)
   an osmoregulated periplasmic glucan + an L-1-phosphatidyl-sn-glycerol <=> a 1,2-diacyl-sn-glycerol + H+ + an osmoregulated periplasmic glucan with phosphoglycerol substituent  (cytosol)
   Genes: ECIAI1_4581

210. phosphoserine phosphatase (PSERPHOSPHA-RXN)
   L(or D)-O-phosphoserine + H2O + H+ => serine + phosphate  (cytosol)
   Genes: (ECIAI1_4611) or (ECIAI1_2530) or (ECIAI1_3875)

211. hypothetical protein YeiK (PURINE-NUCLEOSIDASE-RXN)
   H2O + a purine ribonucleoside => D-ribofuranose + a purine base  (cytosol)
   Genes: (ECIAI1_0031) or (ECIAI1_2242)

212. 1-pyrroline-5-carboxylate dehydrogenase (PYRROLINECARBDEHYDROG-RXN)
   (S)-1-pyrroline-5-carboxylate + 2 H2O + NAD+ => H+ + L-glutamate + NADH  (cytosol)
   Genes: ECIAI1_1059

213. aromatic-amino-acid aminotransferase (2.6.1.57-RXN)
   an aromatic amino acid + 2-oxoglutarate <=> an aromatic 2-oxo-acid + L-glutamate  (cytosol)
   Genes: ECIAI1_4285

214. bifunctional folylpolyglutamate synthase/dihydrofolate synthase (RXN-6341)
   a (6S)-5-formyltetrahydrofolate + L-glutamate + ATP => a (6S)-5-formyltetrahydrofolate + ADP + phosphate  (cytosol)
   Genes: ECIAI1_2392

215. ribosomal protein S6 modification protein (RXN0-6726)
   a [protein] C-terminal L-glutamate + L-glutamate + ATP => a [protein] C-terminal α-L-glutamate-α-L-glutamate + ADP + phosphate + H+  (cytosol)
   Genes: ECIAI1_0891

216. Qor subunit of quinone oxidoreductase (QOR-RXN)
   H+ + NADPH + 2 a quinone => NADP+ + 2 a semiquinone  (cytosol)
   Genes: ECIAI1_4282

217. subunit of oxygen-insensitive NADPH nitroreductase (R303-RXN)
   a C-nitro compound + 2 NADPH + 2 H+ => a hydroxylamino group-containing compound + 2 NADP+ + H2O  (cytosol)
   Genes: ECIAI1_0890

218. alkyl hydroperoxide reductase (R4-RXN)
   an organic hydroperoxide + NADH + H+ => an alcohol + H2O + NAD+  (cytosol)
   Genes: (ECIAI1_0590) or (ECIAI1_0591)

219. dihydropteridine reductase, ferrisiderophore reductase activity (R621-RXN)
   2 dioxygen + 2 nitric oxide + NAD(P)H => 2 nitrate + NAD(P)+ + H+  (cytosol)
   Genes: ECIAI1_2605

220. ribonucleoside diphosphate reductase 1 (RIBONUCLEOSIDE-DIP-REDUCTI-RXN)
   a reduced thioredoxin + a ribonucleoside diphosphate => a 2'-deoxyribonucleoside 5'-diphosphate + an oxidized thioredoxin + H2O  (cytosol)
   Genes: (ECIAI1_2771) or (ECIAI1_2312) or (ECIAI1_2772) or (ECIAI1_2313)

221. L-ribulokinase (RIBULOKIN-RXN)
   ATP + ribulose <=> ADP + L(or D)-ribulose 5-phosphate + H+  (cytosol)
   Genes: ECIAI1_0063

222. RNA 3'-terminal phosphate cyclase, chain B (RNA-3-PHOSPHATE-CYCLASE-RXN)
   an [RNA]-3'-ribonucleoside-3'-phosphate + ATP => an [RNA]-3'-ribonucleoside-2',3'-cyclophosphate + diphosphate + AMP  (cytosol)
   Genes: ECIAI1_3563

223. uroporphyrinogen decarboxylase (RXN-10642)
   uroporphyrinogen-I + 4 H+ => coproporphyrinogen I + 4 CO2  (cytosol)
   Genes: ECIAI1_4212

224. holo-[acyl-carrier protein] synthase (RXN-10674)
   an apo-AsbD acyl-carrier protein + coenzyme A <=> adenosine 3',5'-bisphosphate + a holo-[AsbD acyl-carrier protein] + H+  (cytosol)
   Genes: (ECIAI1_3622) or (ECIAI1_2674)

225. holo-[acyl-carrier protein] synthase (RXN-10994)
   an apo-[VibB aryl-carrier protein] + coenzyme A <=> a holo-[VibB aryl-carrier protein] + adenosine 3',5'-bisphosphate + H+  (cytosol)
   Genes: (ECIAI1_3622) or (ECIAI1_2674)

226. dihydroneopterin aldolase (RXN-10857)
   7,8-dihydromonapterin => glycolaldehyde + 6-(hydroxymethyl)-7,8-dihydropterin  (cytosol)
   Genes: ECIAI1_3206

227. inositol monophosphatase (RXN-10949)
   a myo-inositol monophosphate + H2O => myo-inositol + phosphate  (cytosol)
   Genes: ECIAI1_2585

228. inositol monophosphatase (RXN-10953)
   1D-myo-inositol 5-monophosphate + H2O => myo-inositol + phosphate  (cytosol)
   Genes: ECIAI1_2585

229. inositol monophosphatase (RXN-10954)
   1D-myo-inositol 6-monophosphate + H2O => myo-inositol + phosphate  (cytosol)
   Genes: ECIAI1_2585

230. ATP-dependent RNA helicase (RXN-11109)
   wound RNA + ATP + H2O => an unwound RNA + ADP + phosphate + H+  (cytosol)
   Genes: (ECIAI1_0059) or (ECIAI1_3966) or (ECIAI1_2690) or (ECIAI1_0833)

231. ATP-dependent DNA helicase RecG (RXN-11135)
   H2O + a supercoiled duplex DNA + ATP => ADP + phosphate + H+ + 2 a single stranded DNA  (cytosol)
   Genes: (ECIAI1_1003) or (ECIAI1_4004) or (ECIAI1_3964) or (ECIAI1_4016) or (ECIAI1_3824)

232. exodeoxyribonuclease VII large subunit (3.1.11.6-RXN)
   a single stranded DNA + H2O => a ribonucleoside 5'-monophosphate + a single-stranded oligodeoxyribonucleotide  (cytosol)
   Genes: (ECIAI1_2561) or (ECIAI1_0422)

233. UDP-sugar hydrolase (5'-nucleotidase) (5-NUCLEOTID-RXN)
   a ribonucleoside 5'-monophosphate + H2O => a ribonucleoside + phosphate  (cytosol)
   Genes: ECIAI1_0483

234. endonuclease IV (3.1.21.2-RXN)
   a single stranded DNA + H2O => a 5'-phosphooligonucleotide  (cytosol)
   Genes: ECIAI1_2239

235. DNA primase (RXN0-5021)
   a single stranded DNA + a ribonucleoside triphosphate => ssDNA/pppN(pN)n-1 hybrid + diphosphate  (cytosol)
   Genes: ECIAI1_3214

236. peptidoglycan transpeptidase (Gram-negative bacteria) (RXN-11302)
   2 a peptidoglycan dimer (meso-diaminopimelate containing) => a peptidoglycan with D,D cross-links (meso-diaminopimelate containing) + D-alanine  (cytosol)
   Genes: (ECIAI1_0615) or (ECIAI1_3330) or (ECIAI1_0878)

237. ribosomal RNA large subunit methyltransferase A (RXN-11573)
   S-adenosyl-L-methionine + a guanine745 in 23S rRNA => an N1-methylguanine745 in 23S rRNA + S-adenosyl-L-homocysteine + H+  (cytosol)
   Genes: ECIAI1_1892

238. ribosomal RNA small subunit methyltransferase C (RXN-11576)
   S-adenosyl-L-methionine + a guanine1207 in 16S rRNA => S-adenosyl-L-homocysteine + an N2-methylguanine1207 in 16S rRNA + H+  (cytosol)
   Genes: ECIAI1_4593

239. 23S rRNA (uracil-5-)-methyltransferase RumA (RXN-11601)
   S-adenosyl-L-methionine + a uracil1939 in 23S rRNA => a 5-methyluracil1939 in 23S rRNA + S-adenosyl-L-homocysteine + H+  (cytosol)
   Genes: ECIAI1_2893

240. S-adenosyl-dependent methyltransferase MraW (RXN-11638)
   S-adenosyl-L-methionine + a cytidine1402 in 16S rRNA => S-adenosyl-L-homocysteine + an N4-methylcytidine1402 in 16S rRNA + H+  (cytosol)
   Genes: ECIAI1_0081

241. ribosomal small subunit pseudouridine synthase A (RXN-11833)
   a uridine516 in 16S rRNA => a 16S rRNA pseudouridine516  (cytosol)
   Genes: ECIAI1_2265

242. ribosomal large subunit pseudouridine synthase D (RXN-11834)
   uridine2457 in 23S rRNA => a pseudouridine2457 in 23S rRNA  (cytosol)
   Genes: ECIAI1_2717

243. ribosomal large subunit pseudouridine synthase D (RXN-11835)
   a uridine2604 in 23S rRNA => a pseudouridine2604 in 23S rRNA  (cytosol)
   Genes: ECIAI1_2717

244. ribosomal large subunit pseudouridine synthase D (RXN-11836)
   uridine2605 in 23S rRNA => a pseudouridine2605 in 23S rRNA  (cytosol)
   Genes: ECIAI1_2717

245. ribosomal large subunit pseudouridine synthase D (RXN-11837)
   a 23S rRNA uridine1911/1915/1917 => a pseudouridine1911/1915/1917 in 23S rRNA  (cytosol)
   Genes: ECIAI1_2717

246. ribosomal large subunit pseudouridine synthase D (RXN-11838)
   uridine955/2504/2580 in 23S rRNA => a pseudouridine955/2504/2580 in 23S rRNA  (cytosol)
   Genes: ECIAI1_2717

247. tRNA pseudouridine 5S synthase (RXN-11839)
   a uridine55 in tRNA => a pseudouridine55 in tRNA  (cytosol)
   Genes: ECIAI1_3316

248. ribosomal large subunit pseudouridine synthase D (RXN-11842)
   a uridine32 in tRNA => a pseudouridine32 in tRNA  (cytosol)
   Genes: ECIAI1_2717

249. putative 23S rRNA pseudouridine synthase subunit yjbC (RXN-11843)
   uridine746 in 23S rRNA => a pseudouridine746 in 23S rRNA  (cytosol)
   Genes: (ECIAI1_4244) or (ECIAI1_1173)

250. alpha-galactosidase monomer, subunit of alpha-galactosidase (RXN-12088)
   an α-D-galactoside + H2O => α-D-galactopyranose + a non galactosylated galactose acceptor  (cytosol)
   Genes: (ECIAI1_4349) or (ECIAI1_1501)

251. phospholipase A1 precursor (RXN-12430)
   1-palmitoyl-2-linoleoyl-phosphatidylcholine + H2O => 1-linoleoyl-sn-glycero-3-phosphocholine + palmitate + H+  (cytosol)
   Genes: ECIAI1_4014

252. bifunctional 2-acylglycerophosphoethanolamine acyltransferase/acyl-acyl carrier protein synthetase (RXN-13267)
   palmitate + a soluble [acyl-carrier protein] + ATP => a palmitoyl-[acp] + AMP + diphosphate  (cytosol)
   Genes: ECIAI1_2945

253. L-asparaginyl-tRNAasn hydrolase (RXN-12460)
   an L-asparaginyl-[tRNAAsn] + H2O => L-asparagine + tRNAAsn + H+  (cytosol)
   Genes: (ECIAI1_1225) or (ECIAI1_1232)

254. possible hypoxanthine oxidase XdhD (RXN-12615)
   an organic molecule + H2O + 2 dioxygen => an alcohol + 2 superoxide + 2 H+  (cytosol)
   Genes: ECIAI1_3001

255. 3-isopropylmalate isomerase (dehydratase) (RXN-13163)
   (2R,3S)-3-isopropylmalate <=> (2S)-2-isopropylmalate  (cytosol)
   Genes: (ECIAI1_0072) or (ECIAI1_0073)

256. hypothetical protein (RXN-13313)
   phosphatidylglycerolphosphate (1-oleoyl, 2-palmitoyl) + H2O => 1-oleoyl-2-palmitoyl-phosphatidylglycerol + phosphate  (cytosol)
   Genes: (ECIAI1_1301) or (ECIAI1_2256) or (ECIAI1_0418)

257. hypothetical protein (RXN-13403)
   2 S-adenosyl-L-methionine + uroporphyrinogen-III => 2 S-adenosyl-L-homocysteine + precorrin-2 + H+  (cytosol)
   Genes: (ECIAI1_1857) or (ECIAI1_3989)

258. alkanesulfonate monooxygenase (RXN-13418)
   isethionate + FMNH2 + dioxygen => glycolaldehyde + sulfite + H2O + FMN + 2 H+  (cytosol)
   Genes: ECIAI1_0976

259. hypothetical protein (RXN-13671)
   isobutanal + coenzyme A + NAD+ <=> isobutanoyl-CoA + NADH + H+  (cytosol)
   Genes: ECIAI1_1259

260. putative NADH dehydrogenase/NAD(P)H nitroreductase (RXN-13853)
   a C-nitro compound + 2 NAD(P)H + 2 H+ => a hydroxylamino group-containing compound + 2 NAD(P)+ + H2O  (cytosol)
   Genes: ECIAI1_1053

261. sophorosyloxyfatty acid 6',6''-diacetate acetylesterase (RXN-13889)
   a sophorosyloxyfatty acid 6',6''-diacetate + H2O => a sophorosyloxyfatty acid O(6'')-acetate + acetate + H+  (cytosol)
   Genes: ECIAI1_0479

262. acetyl esterase (RXN-13890)
   a sophorosyloxyfatty acid O(6'')-acetate + H2O => a sophorosyloxyfatty acid + acetate + H+  (cytosol)
   Genes: ECIAI1_0479

263. aconitate hydratase 2 (RXN-14047)
   citrate <=> D-threo-isocitrate  (cytosol)
   Genes: (ECIAI1_0741) or (ECIAI1_0116) or (ECIAI1_1299)

264. isocitrate dehydrogenase (NADP+) (RXN-9951)
   D-threo-isocitrate + NADP+ <=> oxalosuccinate + NADPH + H+  (cytosol)
   Genes: ECIAI1_1174

265. NADP Isocitrate dehydrogenase (RXN-8642)
   oxalosuccinate + H+ <=> 2-oxoglutarate + CO2  (cytosol)
   Genes: ECIAI1_1174

266. 2',3'-cyclic-nucleotide 2'-phosphodiesterase (RXN-14064)
   guanosine 2',3'-cyclic monophosphate + H2O => guanosine 3'-monophosphate + H+  (cytosol)
   Genes: ECIAI1_4447

267. glycerophosphodiester phosphodiesterase, periplasmic (RXN-14073)
   glycerophosphoglycerol + H2O => glycerol + sn-glycerol 3-phosphate + H+  (cytosol)
   Genes: (ECIAI1_2317) or (ECIAI1_3593)

268. anaerobic glycerol-3-phosphate dehydrogenase (GLYC3PDEHYDROG-RXN)
   sn-glycerol 3-phosphate + ubiquinone-8 => ubiquinol-8 + glycerone phosphate  (cytosol)
   Genes: (ECIAI1_2321) or (ECIAI1_2319) or (ECIAI1_2320) or (ECIAI1_3569)

269. methylglyoxal synthase (METHGLYSYN-RXN)
   glycerone phosphate => methylglyoxal + phosphate  (cytosol)
   Genes: ECIAI1_1004

270. hypothetical protein (RXN-19916)
   D-sedoheptulose 1-phosphate <=> D-erythrose + glycerone phosphate  (cytosol)
   Genes: (ECIAI1_3045) or (ECIAI1_2171)

271. anaerobic glycerol-3-phosphate dehydrogenase (RXN-21405)
   menaquinone-9 + sn-glycerol 3-phosphate => menaquinol-9 + glycerone phosphate  (cytosol)
   Genes: (ECIAI1_2321) or (ECIAI1_2319) or (ECIAI1_2320) or (ECIAI1_3569)

272. sn-glycerol 3-phosphate:ubiquinone oxidoreductase (RXN0-5258-Yeast)
   ubiquinone-6 + sn-glycerol 3-phosphate => ubiquinol-6 + glycerone phosphate  (cytosol)
   Genes: (ECIAI1_2321) or (ECIAI1_2319) or (ECIAI1_2320) or (ECIAI1_3569)

273. 2',3'-cyclic-nucleotide 2'-phosphodiesterase (RXN-14091)
   uridine 2'3'-cyclic monophosphate + H2O => uridine 3'-monophosphate + H+  (cytosol)
   Genes: ECIAI1_4447

274. 2',3'-cyclic-nucleotide 2'-phosphodiesterase (RXN-14112)
   cytidine 2',3'-cyclic monophosphate + H2O => cytidine-3'-monophosphate + H+  (cytosol)
   Genes: ECIAI1_4447

275. 2',3'-cyclic-nucleotide 2'-phosphodiesterase (RXN-14113)
   adenosine 2',3'-cyclic monophosphate + H2O => adenosine 3'-monophosphate + H+  (cytosol)
   Genes: ECIAI1_4447

276. pyruvate kinase I (RXN-14117)
   phosphoenolpyruvate + GDP + H+ => pyruvate + GTP  (cytosol)
   Genes: (ECIAI1_1927) or (ECIAI1_1728)

277. cytosine deaminase (RXN-14129)
   H+ + 5-fluorocytosine + H2O => 5-fluorouracil + ammonium  (cytosol)
   Genes: ECIAI1_0339

278. glycerophosphodiester phosphodiesterase, periplasmic (RXN-14136)
   glycerophosphoserine + H2O => sn-glycerol 3-phosphate + L-serine + H+  (cytosol)
   Genes: (ECIAI1_2317) or (ECIAI1_3593)

279. L-serine dehydratase 1 (4.3.1.17-RXN)
   L-serine => ammonium + pyruvate  (cytosol)
   Genes: (ECIAI1_3261) or (ECIAI1_1883) or (ECIAI1_2907)

280. enterobactin synthetase component F (ENTMULTI-RXN)
   3 L-serine + 3 2,3-dihydroxybenzoate + 6 ATP => enterobactin + 6 AMP + 6 diphosphate + 3 H+  (cytosol)
   Genes: (ECIAI1_0579) or (ECIAI1_0570) or (ECIAI1_0578)

281. enterochelin esterase (RXN-14477)
   enterobactin + H2O => N-(2,3-dihydroxybenzoyl)-L-serine trimer + H+  (cytosol)
   Genes: ECIAI1_0568

282. enterochelin esterase (RXN-14478)
   N-(2,3-dihydroxybenzoyl)-L-serine trimer + H2O => N-(2,3-dihydroxybenzoyl)-L-serine dimer + N-(2,3-dihydroxybenzoyl)-L-serine + H+  (cytosol)
   Genes: ECIAI1_0568

283. enterochelin esterase (RXN-14479)
   N-(2,3-dihydroxybenzoyl)-L-serine dimer + H2O => 2 N-(2,3-dihydroxybenzoyl)-L-serine + H+  (cytosol)
   Genes: ECIAI1_0568

284. enterobactin hydrolase (RXN0-1661)
   enterobactin + 3 H2O => 3 H+ + 3 N-(2,3-dihydroxybenzoyl)-L-serine  (cytosol)
   Genes: ECIAI1_0568

285. 2,3-dihydro-2,3-dihydroxybenzoate synthetase, isochroismatase (RXN-19474)
   a holo-[EntF L-seryl-carrier protein] + ATP + L-serine => a seryl-[EntF L-seryl-carrier protein] + AMP + diphosphate  (cytosol)
   Genes: ECIAI1_0579

286. tryptophan synthase (TRYPSYN-RXN)
   (1S,2R)-1-C-(indol-3-yl)glycerol 3-phosphate + L-serine => L-tryptophan + H2O + D-glyceraldehyde 3-phosphate  (cytosol)
   Genes: (ECIAI1_1281) or (ECIAI1_1280)

287. fructose-6-phosphate aldolase 2 (RXN0-313)
   β-D-fructofuranose 6-phosphate <=> dihydroxyacetone + D-glyceraldehyde 3-phosphate  (cytosol)
   Genes: ECIAI1_4155

288. pyruvate kinase I (RXN-14192)
   phosphoenolpyruvate + dADP + H+ => pyruvate + dATP  (cytosol)
   Genes: (ECIAI1_1927) or (ECIAI1_1728)

289. dATP pyrophosphohydrolase (RXN0-384)
   dATP + H2O => dAMP + diphosphate + H+  (cytosol)
   Genes: ECIAI1_1952

290. cytosine deaminase (RXN-14197)
   5-methylcytosine + H2O + H+ => thymine + ammonium  (cytosol)
   Genes: ECIAI1_0339

291. pyruvate kinase I (RXN-14207)
   phosphoenolpyruvate + dGDP + H+ => pyruvate + dGTP  (cytosol)
   Genes: (ECIAI1_1927) or (ECIAI1_1728)

292. deoxyguanosinetriphosphate triphosphohydrolase (DGTPTRIPHYDRO-RXN)
   H2O + dGTP => H+ + triphosphate + 2'-deoxyguanosine  (cytosol)
   Genes: ECIAI1_0159

293. UDP-sugar hydrolase (5'-nucleotidase) (RXN-14227)
   β-nicotinate D-ribonucleotide + H2O => β-D-ribosylnicotinate + phosphate  (cytosol)
   Genes: ECIAI1_0483

294. threonine 3-dehydrogenase (RXN-14249)
   L-threonine + NAD+ => aminoacetone + CO2 + NADH  (cytosol)
   Genes: ECIAI1_3789

295. N-acetylmuramoyl-L-alanine amidase AmiB precursor (RXN-14267)
   N-acetyl-α-D-muramoyl-L-alanine(1-) + H2O => L-alanine + N-acetyl-D-muramate  (cytosol)
   Genes: (ECIAI1_4402) or (ECIAI1_0107) or (ECIAI1_2492) or (ECIAI1_0907) or (ECIAI1_2925)

296. 5-amino-4-imidazolecarboxamide phosphoribosyltransferase (RXN-14270)
   5-amino-4-imidazolecarboxyamide + 5-phospho-α-D-ribose 1-diphosphate => 5-amino-1-(5-phospho-D-ribosyl)imidazole-4-carboxamide + diphosphate  (cytosol)
   Genes: ECIAI1_0472

297. maltodextrin glucosidase (RXN-14283)
   maltoheptaose + H2O => maltohexaose + D-glucopyranose  (cytosol)
   Genes: ECIAI1_1931 and ECIAI1_0403

298. maltodextrin glucosidase (RXN-14282)
   maltohexaose + H2O => maltopentaose + D-glucopyranose  (cytosol)
   Genes: ECIAI1_1931 and ECIAI1_0403

299. crotonobetainyl-CoA:carnitine CoA-transferase (RXN-14936)
   crotonobetainyl-CoA + L-carnitine <=> crotono-betaine + (R)-carnitinyl-CoA  (cytosol)
   Genes: ECIAI1_0040

300. L-fucose isomerase (RXN-14969)
   D-altropyranose <=> keto-D-psicose  (cytosol)
   Genes: ECIAI1_2912

301. protein-(glutamine-N5) methyltransferase (RXN-14992)
   S-adenosyl-L-methionine + a [release factor]-L-glutamine => a [release factor]-N5-methyl-L-glutamine + S-adenosyl-L-homocysteine + H+  (cytosol)
   Genes: (ECIAI1_1233) or (ECIAI1_2407)

302. probable 1-aminocyclopropane-1-carboxylate deaminase (RXN-15149)
   1-aminocyclopropane-1-carboxylate <=> (2Z)-2-aminobut-2-enoate + H+  (cytosol)
   Genes: ECIAI1_2004

303. alkanesulfonate monooxygenase (RXN-15341)
   3-(N-morpholino)propanesulfonate + FMNH2 + dioxygen => 3-(N-morpholino)propanal + sulfite + H2O + FMN + 2 H+  (cytosol)
   Genes: ECIAI1_0976

304. lysophospholipase L2 (RXN-16225)
   a 2-acyl-sn-glycero-3-phosphocholine + H2O => a carboxylate + sn-glycero-3-phosphocholine + H+  (cytosol)
   Genes: ECIAI1_4020

305. holo-[acyl-carrier protein] synthase (RXN-16759)
   an apo-[LYS2 L-2-aminoadipyl-carrier-protein] + coenzyme A => adenosine 3',5'-bisphosphate + a holo-[LYS2 L-2-aminoadipyl-carrier-protein] + H+  (cytosol)
   Genes: (ECIAI1_3622) or (ECIAI1_2674)

306. N-acetylmuramoyl-L-alanine amidase AmiB precursor (RXN-16938)
   a peptidoglycan dimer with pentapeptide stems (meso-diaminopimelate containing) + H2O => a peptidoglycan dimer with pentapeptide stem (meso-diaminopimelate containing) + L-alanyl-γ-D-glutamyl-meso-2,6-diaminopimeloyl-D-alanyl-D-alanine  (cytosol)
   Genes: (ECIAI1_4402) or (ECIAI1_0107) or (ECIAI1_2492) or (ECIAI1_0907) or (ECIAI1_2925)

307. lipoate-protein ligase A (RXN-17127)
   a [lipoyl-carrier protein]-L-lysine + (R)-lipoate + ATP => a [lipoyl-carrier protein]-N6-[(R)-lipoyl]-L-lysine + AMP + diphosphate + H+  (cytosol)
   Genes: ECIAI1_4609

308. phosphohistidine phosphatase SixA (RXN-17132)
   a [protein]-Nτ-phospho-L-histidine + H2O => a [protein]-L-histidine + phosphate  (cytosol)
   Genes: ECIAI1_2417

309. probable phosphoglycerate mutase 2 (RXN-15509)
   a [protein]-L-histidine + 2,3-diphospho-D-glycerate <=> a [protein]-Nπ-phospho-L-histidine + 2/3-phospho-D-glycerate  (cytosol)
   Genes: (ECIAI1_0723) or (ECIAI1_4620)

310. probable phosphoglycerate mutase 2 (RXN-15512)
   a [protein]-Nπ-phospho-L-histidine + 2/3-phospho-D-glycerate <=> a [protein]-L-histidine + 2,3-diphospho-D-glycerate  (cytosol)
   Genes: (ECIAI1_0723) or (ECIAI1_4620)

311. probable phosphoglycerate mutase 2 (RXN-15510)
   a [protein]-Nπ-phospho-L-histidine + 2-phospho-D-glycerate <=> a [protein]-L-histidine + 2,3-diphospho-D-glycerate  (cytosol)
   Genes: (ECIAI1_0723) or (ECIAI1_4620)

312. phosphohistidine phosphatase SixA (RXN-17131)
   a [protein]-Nπ-phospho-L-histidine + H2O => a [protein]-L-histidine + phosphate  (cytosol)
   Genes: ECIAI1_2417

313. phosphohistidine phosphatase SixA (RXN-17133)
   a [protein]-N-phospho-L-histidine + H2O => a [protein]-L-histidine + phosphate  (cytosol)
   Genes: ECIAI1_2417

314. membrane-bound lytic murein transglycosylase B precursor (RXN-17392)
   a mature peptidoglycan (meso-diaminopimelate containing) => a mature peptidoglycan strand (non-reducing terminus) + a mature peptidoglycan with (L-alanyl-γ-D-glutamyl-meso-2,6-diaminopimeloyl-D-alanine) tetrapeptide  (cytosol)
   Genes: (ECIAI1_3096) or (ECIAI1_2793) or (ECIAI1_1211)

315. membrane-bound lytic murein transglycosylase B precursor (RXN-17393)
   a nascent peptidoglycan (meso-DAP containing) => a nascent peptidoglycan (meso-DAP containing) with GlcNAc terminus + a mature peptidoglycan with (L-alanyl-γ-D-glutamyl-meso-2,6-diaminopimeloyl-D-alanine) tetrapeptide  (cytosol)
   Genes: (ECIAI1_3096) or (ECIAI1_2793)

316. alpha-galactosidase monomer, subunit of alpha-galactosidase (RXN-17754)
   melibionate + H2O => α-D-galactopyranose + D-gluconate  (cytosol)
   Genes: ECIAI1_4349

317. alpha-galactosidase monomer, subunit of alpha-galactosidase (RXN-17830)
   p-nitrophenyl-α-D-galactopyranoside + H2O => Galactose + 4-nitrophenol + H+  (cytosol)
   Genes: (ECIAI1_4349) or (ECIAI1_1501)

318. leucyl, phenylalanyl-tRNA-protein transferase (RXN-17847)
   an L-phenylalanyl-[tRNAPhe] + an N-terminal arginyl-[protein] => L-phenylalanyl-L-arginyl-[protein] + a tRNAPhe + H+  (cytosol)
   Genes: ECIAI1_0925

319. leucyl, phenylalanyl-tRNA-protein transferase (RXN-17848)
   an L-phenylalanyl-[tRNAPhe] + an N-terminal L-lysyl-[protein] => L-phenylalanyl-L-lysyl-[protein] + a tRNAPhe + H+  (cytosol)
   Genes: ECIAI1_0925

320. imidazole glycerol phosphate synthase holoenzyme (RXN-17900)
   phosphoribulosylformimino-AICAR-phosphate + ammonium => 5-amino-1-(5-phospho-D-ribosyl)imidazole-4-carboxamide + H2O + H+ + D-erythro-1-(imidazol-4-yl)-glycerol 3-phosphate  (cytosol)
   Genes: (ECIAI1_2095) or (ECIAI1_2093)

321. blue copper oxidase CueO precursor (RXN-17944)
   2 2,6-dimethoxyphenol + dioxygen => 3,3',5,5'-tetramethoxydiphenoquinone + 2 H2O  (cytosol)
   Genes: ECIAI1_0121

322. gamma-glutamyltranspeptidase precursor (RXN-18093)
   γ-glutamyl-p-nitroanilide + glycyl-glycine => 4-nitroaniline + γ-L-glutamyl-glycylglycine  (cytosol)
   Genes: ECIAI1_3591

323. 4-alpha-glucanotransferase (RXN-1828)
   a long-linear α-D-glucan + α-D-glucopyranose <=> 2 a short 1,4-α-D-glucan  (cytosol)
   Genes: ECIAI1_3560

324. dihydrofolate reductase (RXN-18357)
   a folate + NADPH + H+ => a 7,8-dihydrofolate + NADP+  (cytosol)
   Genes: ECIAI1_0050

325. formamidopyrimidine DNA glycosylase (RXN-18435)
   a 7,8-dihydro-8-oxoguanine in DNA + H2O => 7,8-dihydro-8-oxoguanine + a 5'-phospho-[DNA] + a [DNA]-nucleotide-3'-phosphate + 4-oxo-2-pentenal + 2 H+  (cytosol)
   Genes: ECIAI1_3805

326. riboflavin biosynthesis protein RibF; riboflavin kinase (flavokinase) (RXN-18510)
   roseoflavin + ATP => roseoflavin 5'-phosphate + ADP + H+  (cytosol)
   Genes: ECIAI1_0026

327. aminopeptidase B (RXN-18719)
   a peptide with an N-terminal L-lysine + H2O => L-lysine + a peptide  (cytosol)
   Genes: ECIAI1_2575

328. hypothetical protein YihX (RXN-18933)
   benzo[a]pyrene-4,5-oxide + H2O => (4R,5R)-benzo[a]pyrene-trans-4,5-dihydrodiol  (cytosol)
   Genes: ECIAI1_4085

329. hypothetical protein YihX (RXN-18934)
   styrene oxide + H2O => (1S)-1-phenylethane-1,2-diol  (cytosol)
   Genes: ECIAI1_4085

330. hypothetical protein YihX (RXN-18936)
   AZD1979 + H2O => M1  (cytosol)
   Genes: ECIAI1_4085

331. exodeoxyribonuclease V (RXN-19004)
   a Chi-site containing double stranded DNA with a blunt end + ATP + H2O + a RecA DNA recombination and repair protein => a double stranded DNA with a RecA protein loaded 3' overhang + ADP + phosphate + H+  (cytosol)
   Genes: (ECIAI1_2928) or (ECIAI1_2927) or (ECIAI1_2930)

332. bifunctional catalase HPI/peroxidase HPI (RXN-19129)
   2 hispidin + hydrogen peroxide => 3,14'-bihispidinyl + 2 H2O  (cytosol)
   Genes: ECIAI1_4151

333. lysophospholipase L2 (RXN-19312)
   a 1-acyl-2-lyso-phosphatidylethanolamine + H2O => a carboxylate + sn-glycero-3-phosphoethanolamine + H+  (cytosol)
   Genes: ECIAI1_4020

334. hypothetical protein YihX (RXN-19328)
   {[4-({1-[5-(4-methoxyphenyl)-1,3,4-oxadiazole-2-carbonyl]azetidin-3-yl}oxy)phenyl]methyl}(methyl)[(3-methyloxetan-3-yl)methyl]amine + H2O => 2-[({[4-({1-[5-(4-methoxyphenyl)-1,3,4-oxadiazole-2-yl}oxy)phenyl]methyl}(methyl)amino)methyl]-2-methylpropane-1,3-diol  (cytosol)
   Genes: ECIAI1_4085